Chloroalkane and chloroalkene degradation in Azospirillum lipoferum (strain 4B)
Subsystem of Path2Models BMID000000140356, a genome-scale metabolic model of Azospirillum lipoferum (strain 4B). It holds 11 reactions and 20 genes.
The model assigns no subsystems; reactions are grouped by the KEGG pathway of their KEGG reaction, so a group may be only a fragment of its pathway. Arrows are two-way because the pipeline did not curate directions.

1. Chloroacetic acid halidohydrolase, EC 3.8.1.10, 3.8.1.2, 3.8.1.3, 3.8.1.9
   H(+) + glycolate + Cl(-) <-> chloroacetate + H2O  (intracellular)
   Genes: AZOLI_2455 or AZOLI_p10930 or MetaCyc_GJAA_3768_MONOMER or MetaCyc_GJAA_3771_MONOMER or MetaCyc_GJAA_2277_MONOMER
   KEGG R05287

2. Chloroacetaldehyde:NAD+ oxidoreductase, EC 1.2.1.-, 1.2.1.3
   2 H(+) + NADH(2-) + chloroacetate <-> chloroacetaldehyde + H2O + NAD(+)  (intracellular)
   Genes: AZOLI_p10926
   KEGG R05286

3. 2-chloroethanol:cytochrome c oxidoreductase, EC 1.1.2.7
   2 H(+) + 2 a reduced cytochrome cL + chloroacetaldehyde <-> 2-chloroethanol + 2 Cytochrome cL  (intracellular)
   Genes: AZOLI_p10948 or AZOLI_p10951 or AZOLI_p20241 or AZOLI_p20409
   KEGG R09128

4. 2-chloroethanol:cytochrome c oxidoreductase, EC 1.1.2.8
   2 H(+) + chloroacetaldehyde + 2 ferrocytochrome c <-> 2 ferricytochrome c + 2-chloroethanol  (intracellular)
   Genes: AZOLI_p20241 or AZOLI_p20409 or AZOLI_p10948 or AZOLI_p10951
   KEGG R05285

5. trans-3-Chloro-2-propene-1-ol:NAD+ oxidoreductase, EC 1.1.1.1
   H(+) + NADH(2-) + trans-3-Chloroallyl aldehyde <-> 3-chloroprop-2-en-1-ol + NAD(+)  (intracellular)
   Genes: AZOLI_p10253 or AZOLI_p20688 or AZOLI_p30144
   KEGG R05233

6. cis-3-chloro-2-propene-1-ol:NAD+ oxidoreductase, EC 1.1.1.1
   H(+) + NADH(2-) + cis-3-Chloroallyl aldehyde <-> cis-3-chloroprop-2-en-1-ol + NAD(+)  (intracellular)
   Genes: AZOLI_p10253 or AZOLI_p20688 or AZOLI_p30144
   KEGG R05234

7. toluene dioxygenase, EC 1.14.12.11
   4 H(+) + 3 Cl(-) + glyoxylate + NAD(+) <-> H(+) + NADH(2-) + trichloroethene + H2O + dioxygen  (intracellular)
   Genes: AZOLI_p11026 or AZOLI_p11027 or AZOLI_p20647
   KEGG R09151

8. toluene dioxygenase, EC 1.14.12.11
   5 H(+) + 2 formate + 3 Cl(-) + NAD(+) <-> H(+) + NADH(2-) + trichloroethene + 2 H2O + dioxygen  (intracellular)
   Genes: AZOLI_p11026 or AZOLI_p11027 or AZOLI_p20647
   KEGG R09152

9. reduced ferredoxin:acetylene oxidoreductase (ATP-hydrolysing), EC 1.18.6.1
   2 H(+) + reduced ferredoxin + H2O + ATP + acetylene <-> oxidized ferredoxin + ADP + phosphate + ethene  (intracellular)
   Genes: AZOLI_0541 or AZOLI_0679 or AZOLI_0680 or AZOLI_0681
   KEGG R05496

10. R05237, EC 1.2.1.3
   H2O + trans-3-Chloroallyl aldehyde <-> 2 H(+) + 3-chloroacrylate  (intracellular)
   Genes: AZOLI_p10926
   KEGG R05237

11. R05238, EC 1.2.1.3
   H2O + cis-3-Chloroallyl aldehyde <-> 2 H(+) + cis-3-Chloroacrylic acid  (intracellular)
   Genes: AZOLI_p10926
   KEGG R05238